1249656.3 (emmamglass/Bacterial_Pathogens_GENRE_Database): Glycerophospholipid metabolism
Organism: Ehrlichia chaffeensis str. Wakulla
9 reactions and 9 genes.
The model file names no subsystems; reactions are grouped by the subsystem or pathway that their identifiers have in BiGG, VMH, KEGG or MetaCyc, so a group may be only a fragment of its pathway.
Gene identifiers with a prefix, such as ech:ECH_0340, appear to be sequence matches in KEGG and can belong to other species.

1. 1.1.1.8-RXN (rxn37873_c), EC 1.1.1.94
   Glycerol-3-phosphate + NAD ⇌ Glycerone-phosphate + NADH + H+  (cytosol)
   Genes: ech:ECH_0340

2. Glycerol-3-Phosphate Dehydrogenase (Nad(P)+)-(Nadp) (rxn31786_c), EC 1.1.1.94
   NADP + Glycerol-3-phosphate ⇌ NADPH + H+ + Glycerone-phosphate  (cytosol)
   Genes: ech:ECH_0340

3. Sn-Glycerol-1-Phosphate:Nad 2-Oxidoreductase (rxn15545_c), EC 1.1.1.261
   DL-Glyceryl 1-phosphate + NAD ⇌ NADH + H+ + Glycerone-phosphate  (cytosol)
   Genes: ech:ECH_1084

4. Sn-Glycerol-1-Phosphate:Nadp 2-Oxidoreductase (rxn15546_c), EC 1.1.1.261
   NADP + DL-Glyceryl 1-phosphate ⇌ NADPH + H+ + Glycerone-phosphate  (cytosol)
   Genes: ech:ECH_1084

5. Phsophatidyl-L-serine carboxy-lyase (rxn06090_c), EC 4.1.1.65
   ps_BS + H+ ⇌ Phosphatidylethanolamine + CO2  (cytosol)
   Genes: lbj:LBJ_1632 or laj:A0128_11655 or echj:ECHJAX_0364

6. CTP:phosphatidate cytidyltransferase (rxn06043_c), EC 2.7.7.41
   CTP + 1,2-diacyl-sn-glycerol 3-phosphate ⇌ CDP-diacylglycerol + PPi  (cytosol)
   Genes: echa:ECHHL_0224

7. Cdp-Diacylglycerol:Phosphatidylglycerol 3-Phosphatidyltransferase (rxn06081_c), EC 2.7.8.-
   CDP-diacylglycerol + Phosphatidylglycerol ⇌ Cardiolipin + CMP + H+  (cytosol)
   Genes: echa:ECHHL_0098

8. Phosphatidylglycerophosphate phosphohydrolase (rxn06080_c), EC 3.1.3.27
   Phosphatidylglycerophosphate + H2O ⇌ Phosphatidylglycerol + Phosphate  (cytosol)
   Genes: bpsi:IX83_03475 or ech:ECH_0905

9. 2,3-bis-(O-phytanyl)-sn-glycerol 1-phosphate:acceptor oxidoreductase (rxn40163_c), EC 1.3.99.34
   A + (2S)-2,3-bis{[(3R,7R,11R)-3,7,11,15-tetramethylhexadecyl]oxy}propyl phosphate ⇌ 2,3-Bis-O-(geranylgeranyl)glycerol 1-phosphate + AH2  (cytosol)